One subsystem of 1249654.3 (emmamglass/PATHGENN), a genome-scale metabolic model of Ehrlichia chaffeensis str. Osceola: 5 reactions and 5 genes.
The model file names no subsystems; reactions are grouped by the subsystem or pathway that their identifiers have in BiGG, VMH, KEGG or MetaCyc, so a group may be only a fragment of its pathway.
Identifiers like dao:Desac_2111 are KEGG genes, often of other species, which seem to stand in for this genome's matching genes.

1. Formate dehydrogenase (NADP+), EC 1.17.1.10, 1.2.1.43
   Formate + NADP -> NADPH + CO2  (cytosol)
   Genes: dao:Desac_2111

2. 5,10-methylenetetrahydromethanopterin:glycine hydroxymethyltransferase, EC 2.1.2.-, 2.1.2.1
   H4MPT + L-Serine <-> 5,10-Methylenetetrahydromethanopterin + H2O + Glycine  (cytosol)
   Genes: ech:ECH_0311

3. Fructose-Bisphosphate Aldolase, Putative, EC 4.1.2.13
   Glycerone-phosphate + Glyceraldehyde3-phosphate <-> D-fructose-1,6-bisphosphate  (cytosol)
   Genes: ech:ECH_0097

4. Fructose-1,6-Bisphosphatase, Putative / D-Fructose-1,6-Bisphosphate 1-Phosphohydrolase, Putative / Fbpase, Putative, EC 3.1.3.11
   H2O + D-fructose-1,6-bisphosphate <-> Phosphate + D-fructose-6-phosphate  (cytosol)
   Genes: ech:ECH_0356

5. carbon-monoxide,water:ferredoxin oxidoreductase, EC 1.2.7.4
   CO2 + 3 H+ + Reducedferredoxin <-> CO + H2O + Oxidizedferredoxin  (cytosol)
   Genes: chy:CHY_1825

Genes: dao:Desac_2111, ech:ECH_0311, ech:ECH_0097, ech:ECH_0356, chy:CHY_1825

Subsystem: Methane metabolism